KB1 (AGStecher/OMM12-Resource): inosine 5'-phosphate degradation
Organism: Enterococcus faecalis
28 reactions and 5 genes.

1. Adenosine 5'-monophosphate phosphohydrolase (rxn00132_c0), EC 3.1.3.5
   H2O + AMP -> Phosphate + Adenosine  (cytosol)
   Genes: QQR11920_1

2. Adenosine:phosphate alpha-D-ribosyltransferase (rxn01138_c0), EC 2.4.2.1
   Phosphate + Adenosine <-> Adenine + Ribose 1-phosphate  (cytosol)
   Genes: QQR11021_1 or QQR11022_1

3. Deoxyadenosine:orthophosphate ribosyltransferase (rxn01859_c0), EC 2.4.2.1
   Phosphate + Deoxyadenosine <-> Adenine + deoxyribose-1-phosphate  (cytosol)
   Genes: QQR11021_1 or QQR11022_1

4. Deoxyguanosine:orthophosphate ribosyltransferase (rxn01446_c0), EC 2.4.2.2, 2.4.2.4
   Phosphate + Deoxyguanosine <-> Guanine + deoxyribose-1-phosphate  (cytosol)
   Genes: QQR11012_1 or QQR11021_1 or QQR11022_1

5. guanosine:phosphate alpha-D-ribosyltransferase (rxn01548_c0), EC 2.4.2.1
   Phosphate + Guanosine <-> Ribose 1-phosphate + Guanine  (cytosol)
   Genes: QQR11021_1 or QQR11022_1

6. inosine:phosphate alpha-D-ribosyltransferase (rxn01358_c0), EC 2.4.2.1
   Phosphate + Inosine <-> Ribose 1-phosphate + HYXN  (cytosol)
   Genes: QQR11021_1 or QQR11022_1

7. Deoxyinosine:orthophosphate ribosyltransferase (rxn01985_c0), EC 2.4.2.2, 2.4.2.4
   Phosphate + Deoxyinosine <-> HYXN + deoxyribose-1-phosphate  (cytosol)
   Genes: QQR11012_1 or QQR11021_1 or QQR11022_1

8. deoxyuridine:orthophosphate 2-deoxy-D-ribosyltransferase (rxn01799_c0), EC 2.4.2.2, 2.4.2.4
   Phosphate + Deoxyuridine <-> Uracil + deoxyribose-1-phosphate  (cytosol)
   Genes: QQR11012_1 or QQR11021_1 or QQR11022_1

9. purine-nucleoside:phosphate ribosyltransferase (rxn01684_c0), EC 2.4.2.1
   Phosphate + Nebularine <-> Ribose 1-phosphate + Purine  (cytosol)
   Genes: QQR11021_1 or QQR11022_1

10. Cytidine-5'-monophosphate phosphohydrolase (rxn00363_c0), EC 3.1.3.5
   H2O + CMP -> Phosphate + Cytidine  (cytosol)
   Genes: QQR11920_1

11. Uridine 5'-monophosphate phosphohydrolase (rxn00708_c0), EC 3.1.3.5
   H2O + UMP -> Phosphate + Uridine  (cytosol)
   Genes: QQR11920_1

12. Inosine 5'-monophosphate phosphohydrolase (rxn00831_c0), EC 3.1.3.5
   H2O + IMP -> Phosphate + Inosine  (cytosol)
   Genes: QQR11920_1

13. IMP:NAD+ oxidoreductase (rxn00834_c0), EC 1.1.1.205, 1.2.1.14
   H2O + NAD + IMP <-> H+ + NADH + XMP  (cytosol)
   Genes: QQR13356_1

14. Xanthosine 5'-phosphate phosphohydrolase (rxn01961_c0), EC 3.1.3.5
   H2O + XMP -> Phosphate + Xanthosine  (cytosol)
   Genes: QQR11920_1

15. Xanthosine:orthophosphate ribosyltransferase (rxn01649_c0), EC 2.4.2.1
   Phosphate + Xanthosine -> Ribose 1-phosphate + XAN  (cytosol)
   Genes: QQR11021_1 or QQR11022_1

16. Guanosine 5'-monophosphate phosphohydrolase (rxn00913_c0), EC 3.1.3.5
   H2O + GMP -> Phosphate + Guanosine  (cytosol)
   Genes: QQR11920_1

17. Thymidylate 5'-phosphohydrolase (rxn01145_c0), EC 3.1.3.5
   H2O + dTMP -> Phosphate + Thymidine  (cytosol)
   Genes: QQR11920_1

18. 2'-Deoxycytidine 5'-monophosphate phosphohydrolase (rxn01218_c0), EC 3.1.3.5
   H2O + dCMP -> Phosphate + Deoxycytidine  (cytosol)
   Genes: QQR11920_1

19. 2'-Deoxyguanosine 5'-monophosphate phosphohydrolase (rxn01445_c0), EC 3.1.3.5
   H2O + dGMP -> Phosphate + Deoxyguanosine  (cytosol)
   Genes: QQR11920_1

20. 2'-Deoxyadenosine 5'-monophosphate phosphohydrolase (rxn01507_c0), EC 3.1.3.5
   H2O + dAMP -> Phosphate + Deoxyadenosine  (cytosol)
   Genes: QQR11920_1

21. 2'-Deoxyuridine 5'-monophosphate phosphohydrolase (rxn01521_c0), EC 3.1.3.5
   H2O + dUMP -> Phosphate + Deoxyuridine  (cytosol)
   Genes: QQR11920_1

22. Nicotinamide ribonucleotide phosphohydrolase (rxn01670_c0), EC 3.1.3.5
   H2O + Nicotinamide ribonucleotide -> Phosphate + N-Ribosylnicotinamide  (cytosol)
   Genes: QQR11920_1

23. N-Ribosylnicotinamide:orthophosphate ribosyltransferase (rxn01646_c0), EC 2.4.2.1
   Phosphate + N-Ribosylnicotinamide -> H+ + Nicotinamide + Ribose 1-phosphate  (cytosol)
   Genes: QQR11021_1 or QQR11022_1

24. Nicotinate D-ribonucleotide phosphohydrolase (rxn02400_c0), EC 3.1.3.5
   H2O + Nicotinate ribonucleotide -> Phosphate + Nicotinate D-ribonucleoside  (cytosol)
   Genes: QQR11920_1

25. Nicotinate D-ribonucleoside:orthophosphate ribosyltransferase (rxn01647_c0), EC 2.4.2.1
   Phosphate + Nicotinate D-ribonucleoside -> H+ + Ribose 1-phosphate + Niacin  (cytosol)
   Genes: QQR11021_1 or QQR11022_1

26. 5'-ribonucleotide phosphohydrolase (rxn05050_c0), EC 3.1.3.5
   H2O + 5'-Ribonucleotide -> Phosphate + H+ + Ribonucleoside  (cytosol)
   Genes: QQR11920_1

27. 5'-nucleotidase (dIMP) (rxn09010_c0), EC 3.1.3.5
   H2O + dIMP -> Phosphate + Deoxyinosine  (cytosol)
   Genes: QQR11920_1

28. 6-thioinosine 5'-monophosphate:NAD+ oxidoreductase (rxn11768_c0), EC 1.1.1.205, 1.2.1.14
   H2O + NAD + 6-Thioinosine 5'-monophosphate <-> H+ + NADH + 6-Thioxanthine 5'-monophosphate  (cytosol)
   Genes: QQR13356_1